Lysine biosynthesis in Mediterraneibacter gnavus
Subsystem of Ruminococcus_gnavus (ChildrenGutMicrobialGEMs), a genome-scale metabolic model of Mediterraneibacter gnavus. It holds 9 reactions.

1. N6-Acetyl-LL-2,6-diaminoheptanedioate amidohydrolase (rxn01972), EC 3.5.1.47
   H2O + N-acetyl-LL-2,6-diaminopimelate <-> Acetate + LL-2,6-Diaminopimelate  (cyrosol)

2. LL-2,6-Diaminoheptanedioate 2-epimerase (rxn01974), EC 5.1.1.7
   LL-2,6-Diaminopimelate <-> meso-2,6-Diaminopimelate  (cyrosol)

3. meso-2,6-diaminoheptanedioate:NADP+ oxidoreductase (deaminating) (rxn01991), EC 1.4.1.16
   H2O + NADP + meso-2,6-Diaminopimelate <-> H+ + NADPH + NH3 + L-2-Amino-6-oxopimelate  (cyrosol)

4. rxn03012, EC 3.5.99.-
   L-2-Amino-6-oxopimelate -> H+ + H2O + tetrahydrodipicolinate  (cyrosol)
   Genes: unknown gene

5. 2,3,4,5-Tetrahydrodipicolinate:NADP+ oxidoreductase (rxn02929), EC 1.3.1.26
   NADP + tetrahydrodipicolinate <-> H+ + NADPH + Dihydrodipicolinate  (cyrosol)

6. UDP-N-acetylmuramoyl-L-alanyl-D-glutamate:meso-2,6- (rxn02011), EC 6.3.2.13
   ATP + meso-2,6-Diaminopimelate + UDP-N-acetylmuramoyl-L-alanyl-D-glutamate -> H+ + ADP + Phosphate + UDP-N-acetylmuramoyl-L-alanyl-D-gamma-glutamyl-meso-2-6-diaminopimelate  (cyrosol)

7. UDP-N-acetylmuramoyl-L-alanyl-D-glutamyl-meso-2,6- (rxn03164), EC 6.3.2.10
   ATP + UDP-N-acetylmuramoyl-L-alanyl-D-gamma-glutamyl-meso-2-6-diaminopimelate + Ala-Ala -> H+ + ADP + Phosphate + UDP-N-acetylmuramoyl-L-alanyl-D-glutamyl-6-carboxy-L-lysyl-D-alanyl- D-alanine  (cyrosol)

8. meso-2,6-Diaminoheptanedioate carboxy-lyase (rxn00313), EC 4.1.1.20
   H+ + meso-2,6-Diaminopimelate <-> CO2 + L-Lysine  (cyrosol)

9. LL-2,6-diaminoheptanedioate:2-oxoglutarate aminotransferase (rxn07441), EC 2.6.1.83
   2-Oxoglutarate + LL-2,6-Diaminopimelate -> H+ + H2O + L-Glutamate + tetrahydrodipicolinate  (cyrosol)